Alanine and aspartate metabolism in Parabacteroides merdae CL09T00C40
Subsystem of AGORA2 Parabacteroides merdae CL09T00C40, a genome-scale metabolic model of Parabacteroides merdae CL09T00C40, version 2.01. It holds 8 reactions and 12 genes.
Reactions are grouped by the subsystem they have in other AGORA2 strains.

1. Alanine dehydrogenase (EC 1.4.1.1) (ALAD_R)
   L-alanine + Water + Nicotinamide adenine dinucleotide <=> proton + Nicotinamide adenine dinucleotide - reduced + Ammonium + Pyruvate  (cytoplasm)
   Genes: HMPREF1078_RS07210

2. Alanine Racemase (ALAR), EC 5.1.1.1
   L-alanine <=> D-alanine  (cytoplasm)
   Genes: HMPREF1078_RS05170

3. D-alanine--D-alanine ligase (EC 6.3.2.4) (ALAALA)
   2 D-alanine + ATP => ADP + D-Alanyl-D-alanine + proton + hydrogenphosphate  (cytoplasm)

4. Argininosuccinate Synthase (ARGSS), EC 6.3.4.5
   L-aspartate + ATP + L-citrulline => AMP + N(omega)-(L-Arginino)succinate + proton + Diphosphate  (cytoplasm)
   Genes: HMPREF1078_RS10575

5. Argininosuccinate Lyase (ARGSL), EC 4.3.2.1
   N(omega)-(L-Arginino)succinate <=> L-arginine + Fumarate  (cytoplasm)
   Genes: HMPREF1078_RS11315

6. Asparagine Synthase (Glutamine-Hydrolysing) (ASNS1), EC 6.3.5.4
   L-aspartate + ATP + L-glutamine + Water => AMP + L-asparagine + L-glutamate + proton + Diphosphate  (cytoplasm)
   Genes: HMPREF1078_RS01260

7. Aspartate Transaminase (ASPTA), EC 2.6.1.1
   2-Oxoglutarate + L-aspartate <=> L-glutamate + Oxaloacetate  (cytoplasm)
   Genes: HMPREF1078_RS13530 or HMPREF1078_RS07595 or HMPREF1078_RS17495 or HMPREF1078_RS12080 or HMPREF1078_RS18140 or HMPREF1078_RS01130

8. asparagine synthetase (ASNS2), EC 6.3.1.1
   L-aspartate + ATP + Ammonium => AMP + L-asparagine + proton + Diphosphate  (cytoplasm)
   Genes: HMPREF1078_RS11200